Pyruvate metabolism in an organism or community that the file does not name
Subsystem of iBsu1103 (SophiaSantos/DesignOptimizationMicrobialCommunities), a genome-scale metabolic model of an organism or community that the file does not name. It holds 9 reactions.
The model file names no subsystems; reactions are grouped by the subsystem or pathway that their identifiers have in BiGG, VMH, KEGG or MetaCyc, so a group may be only a fragment of its pathway.

1. (R)-S-Lactoylglutathione methylglyoxal-lyase (isomerizing) (rxn01834), EC 4.4.1.5
   (R)-S-Lactoylglutathione_C13H20N3O8S ⇌ Glutathione_C10H16N3O6S + Methylglyoxal  (cytosol)

2. (S)-Malate:NADP+ oxidoreductase(oxaloacetate-decarboxylating) (rxn00159), EC 1.1.1.38, 1.1.1.39
   (S)-Malate_C4H4O5 + NAD+_C21H26N7O14P2 → Pyruvate_C3H3O3 + NADH_C21H27N7O14P2 + CO2_CO2  (cytosol)

3. (S)-lactaldehyde:NAD+ oxidoreductase (rxn01053), EC 1.2.1.-, 1.2.1.21, 1.2.1.22
   H2O_H2O + NAD+_C21H26N7O14P2 + (S)-Lactaldehyde ⇌ 2 H+ + NADH_C21H27N7O14P2 + (S)-Lactate_C3H5O3  (cytosol)

4. (S)-Lactate acetaldehyde-lyase (rxn00542), EC 4.1.2.36
   (S)-Lactate_C3H5O3 ⇌ Acetaldehyde + Formate_CHO2  (cytosol)

5. Pyruvate:oxygen 2-oxidoreductase (phosphorylating) (rxn00152), EC 1.2.3.3
   2 H+ + Pyruvate_C3H3O3 + Oxygen + Orthophosphate_HO4P → H2O2_H2O2 + CO2_CO2 + Acetyl phosphate  (cytosol)

6. Acetyl phosphate phosphohydrolase (rxn00227), EC 3.6.1.7
   H2O_H2O + Acetyl phosphate → 2 H+ + Acetate_C2H3O2 + Orthophosphate_HO4P  (cytosol)

7. ATP:pyruvate,water phosphotransferase (rxn00147), EC 2.7.9.2
   H2O_H2O + Pyruvate_C3H3O3 + ATP_C10H13N5O13P3 → AMP_C10H13N5O7P + H+ + Orthophosphate_HO4P + Phosphoenolpyruvate_C3H3O6P  (cytosol)

8. (S)-Malate:NADP+ oxidoreductase(oxaloacetate-decarboxylating) (rxn00161), EC 1.1.1.40
   NADP+_C21H26N7O17P3 + (S)-Malate_C4H4O5 → Pyruvate_C3H3O3 + NADPH_C21H27N7O17P3 + CO2_CO2  (cytosol)

9. S-(2-Hydroxyacyl)glutathione hydrolase (rxn01274), EC 3.1.2.6
   H2O_H2O + (R)-S-Lactoylglutathione_C13H20N3O8S → H+ + D-Lactate + Glutathione_C10H16N3O6S  (cytosol)